Organism: Saccharomyces cerevisiae S288C
Source: YMDB

## Reactions of these enzymes among the pathway's metabolites
1. PA(14:1(9Z)/15:1(9Z)) + Hydrogen Ion + Cytidine triphosphate => Pyrophosphate + CDP-DG(14:1(9Z)/15:1(9Z)); enzyme: Phosphatidate cytidylyltransferase (CDS1), Phosphatidate cytidylyltransferase, mitochondrial (TAM41)
2. CDP-DG(14:1(9Z)/15:1(9Z)) + Glycerol 3-phosphate => PGP(16:0/16:0) + Hydrogen Ion + Cytidine monophosphate; enzyme: CDP-diacylglycerol--glycerol-3-phosphate 3-phosphatidyltransferase (PGS1)
3. PGP(16:0/16:0) + water => phosphate + PG(16:0/16:0); enzyme: Phosphatidylglycerophosphatase GEP4, mitochondrial (GEP4)
4. PG(16:0/16:0) + CDP-DG(15:1(11Z)/24:1(9Z)) => Cytidine monophosphate + Hydrogen Ion + CL(14:1(9Z)/15:1(9Z)/15:1(11Z)/24:1(9Z)); enzyme: Cardiolipin synthase (CRD1)
5. CL(14:1(9Z)/15:1(9Z)/15:1(11Z)/24:1(9Z)) => 1-MLCL(0:0/16:0/16:0/16:0); enzyme: Cld1p (N1P9W4)
6. 2-MLCL(16:0/16:0/16:0/0:0) => CL(14:1(9Z)/15:1(9Z)/15:1(11Z)/24:1(9Z)); enzyme: Taz1p (N1NWI7)

## Proteins
Probable 1-acyl-sn-glycerol-3-phosphate acyltransferase (SLC1, YDL052C, P33333); Glycerol-3-phosphate O-acyltransferase 1 (GPT1, YBL011W, P32784); Glycerol-3-phosphate O-acyltransferase 2 (GPT2, YKR067W, P36148); Lysophospholipid acyltransferase (ALE1, YOR175C, Q08548); CDP-diacylglycerol--glycerol-3-phosphate 3-phosphatidyltransferase (PGS1, YCL004W, P25578); Phosphatidate cytidylyltransferase (CDS1, YBR029C, P38221); Cardiolipin synthase (CRD1, YDL142C, Q07560); Lipase 5 (TGL5, YOR081C, Q12043); Lipase 4 (TGL4, YKR089C, P36165); Phosphatidylglycerophosphatase GEP4, mitochondrial (GEP4, YHR100C, P38812); Taz1p (N1NWI7); Cld1p (N1P9W4); Mitochondrial distribution and morphology protein 35 (MDM35, YKL053C-A, O60200); Mitochondrial distribution and morphology protein 10 (MDM10, YAL010C, P18409); Maintenance of mitochondrial morphology protein 1 (MMM1, YLL006W, P41800); Mitochondrial distribution and morphology protein 34 (MDM34, YGL219C, P53083); Phosphatidate cytidylyltransferase, mitochondrial (TAM41, YGR046W, P53230); Protein UPS1, mitochondrial (UPS1, YLR193C, Q05776); Lysophosphatidic acid:oleoyl-CoA acyltransferase 1 (LOA1, YPR139C, Q06508); Mitochondrial distribution and morphology protein 12 (MDM12, YOL009C, Q92328)

## Metabolites
Coenzyme A; Glycerol 3-phosphate; Pyrophosphate; LPA(16:0/0:0); Cytidine triphosphate; Palmityl-CoA; Dihydroxyacetone phosphate; Cytidine monophosphate; NADPH; NADP; hexadec-2-enoyl-CoA; palmitoyl-CoA; hydron; water; phosphate; PA(16:0/16:1(9Z)); CL(14:1(9Z)/15:1(9Z)/15:1(11Z)/24:1(9Z)); 1-MLCL(0:0/16:0/16:0/16:0); 2-MLCL(16:0/16:0/16:0/0:0); CDP-DG(14:1(9Z)/15:1(9Z)); CDP-DG(15:1(11Z)/24:1(9Z)); PA(14:1(9Z)/15:1(9Z)); PGP(16:0/16:0); PG(16:0/16:0); Glycerone phosphate

Pathway: Cardiolipin Biosynthesis CL(14:1(9Z)/15:1(9Z)/15:1(11Z)/24:1(9Z)) (PW010914)